# Metabolic pathways - Sturnira hondurensis (part 8 of 13)
KEGG pathway shon01100
Organism: Sturnira hondurensis (Eukaryotes > Animals > Mammals > Chiroptera)
Genes are placed on KEGG's reference pathway by orthology. The organism may not use every step.

## Further reactions
* Phosphatidylcholine <=> Phosphatidate. Phosphatidylcholine + H2O <=> Phosphatidate + Choline (R01310, EC 3.1.4.4). Catalysed by phospholipase D1/2: PLD1 (118987399), PLD2 (119001060); phospholipase D3/4: PLD3 (118988087), PLD4 (118988486).
* Phosphatidylcholine <=> Phosphatidylserine. Phosphatidylcholine + L-Serine <=> Phosphatidylserine + Choline (R07377). Catalysed by phosphatidylserine synthase 1: PTDSS1 (118988534).
* (9Z,12Z,15Z)-Octadecatrienoic acid <=> Phosphatidylcholine. Phosphatidylcholine + H2O <=> 2-Acyl-sn-glycero-3-phosphocholine + (9Z,12Z,15Z)-Octadecatrienoic acid (R07860, EC 3.1.1.32). Catalysed by HRAS-like suppressor 3: 118991645, 118991681.
* Phenylpyruvate <=> 2-Hydroxyphenylacetate. Phenylpyruvate + Oxygen <=> 2-Hydroxyphenylacetate + CO2 (R01372, EC 1.13.11.27). Catalysed by 4-hydroxyphenylpyruvate dioxygenase: HPD.
* Phenylpyruvate <=> 2-Hydroxy-3-phenylpropenoate (R01378, EC 5.3.2.1). Catalysed by phenylpyruvate tautomerase: MIF (119001814).
* L-Phenylalanine <=> Phenylpyruvate. L-Phenylalanine + H2O + Oxygen <=> Phenylpyruvate + Ammonia + Hydrogen peroxide (R00689, EC 1.4.3.2). Catalysed by L-amino-acid oxidase: IL4I1.
* Phenylacetic acid <=> Phenylacetaldehyde. Phenylacetaldehyde + NAD+ + H2O <=> Phenylacetic acid + NADH + H+ (R02536, EC 1.2.1.5). Catalysed by aldehyde dehydrogenase (NAD(P)+): ALDH3A1, 118998380, ALDH3B1.
* Phenylacetic acid <=> Phenylacetaldehyde. Phenylacetaldehyde + NADP+ + H2O <=> Phenylacetic acid + NADPH + H+ (R02537, EC 1.2.1.5). Catalysed by aldehyde dehydrogenase (NAD(P)+): ALDH3A1, 118998380, ALDH3B1.
* 3-Fumarylpyruvate <=> Fumarate + Pyruvate. 3-Fumarylpyruvate + H2O <=> Fumarate + Pyruvate (R01085, EC 3.7.1.5). Catalysed by acylpyruvate hydrolase: FAHD1 (118978888).
* Gentisate aldehyde <=> 2,5-Dihydroxybenzoate. 2,5-Dihydroxybenzoate + Hydrogen peroxide <=> Gentisate aldehyde + Oxygen + H2O (R02657, EC 1.2.3.1). Catalysed by aldehyde oxidase: 118985255, AOX1.
* L-Phenylalanine <=> Phenethylamine. L-Phenylalanine <=> Phenethylamine + CO2 (R00699, EC 4.1.1.28). Catalysed by aromatic-L-amino-acid/L-tryptophan decarboxylase: DDC.
* L-Phenylalanine <=> L-Tyrosine. Tetrahydrobiopterin + L-Phenylalanine + Oxygen <=> Dihydrobiopterin + L-Tyrosine + H2O (R01795, EC 1.14.16.1). Catalysed by phenylalanine-4-hydroxylase: PAH (119002537).
* L-Tyrosine + 3,4-Dihydroxy-L-phenylalanine <=> Dopaquinone. 3,4-Dihydroxy-L-phenylalanine + L-Tyrosine + Oxygen <=> Dopaquinone + 3,4-Dihydroxy-L-phenylalanine + H2O (R02078, EC 1.14.18.1). Catalysed by tyrosinase: TYR.
* 3-(4-Hydroxyphenyl)pyruvate <=> 2-Hydroxy-3-(4-hydroxyphenyl)propenoate (R03342, EC 5.3.2.1). Catalysed by phenylpyruvate tautomerase: MIF.
* 4-Hydroxyphenylacetaldehyde <=> 4-Hydroxyphenylacetate. 4-Hydroxyphenylacetaldehyde + NAD+ + H2O <=> 4-Hydroxyphenylacetate + NADH + H+ (R02695, EC 1.2.1.5). Catalysed by aldehyde dehydrogenase (NAD(P)+): ALDH3A1, 118998380, ALDH3B1.
* 4-Hydroxyphenylacetaldehyde <=> 4-Hydroxyphenylacetate. 4-Hydroxyphenylacetaldehyde + NADP+ + H2O <=> 4-Hydroxyphenylacetate + NADPH + H+ (R02697, EC 1.2.1.5). Catalysed by aldehyde dehydrogenase (NAD(P)+): ALDH3A1, 118998380, ALDH3B1.
* Mandelonitrile <=> Prunasin. Prunasin + H2O <=> Mandelonitrile + D-Glucose (R02558, EC 3.2.1.21). Catalysed by beta-glucosidase: 119000884; beta-glucosidase: 118986183.
* Prunasin <=> Amygdalin. Prunasin + D-Glucose <=> Amygdalin + H2O (R02985, EC 3.2.1.21). Catalysed by beta-glucosidase: 119000884; beta-glucosidase: 118986183.
* Quercetin <=> Isoquercitrin. Isoquercitrin + H2O <=> Quercetin + beta-D-Glucose (R13065, EC 3.2.1.21). Catalysed by beta-glucosidase: 118986183.
* 4-Coumaryl alcohol <=> p-Hydroxyphenyl lignin (R04007, EC 1.11.1.7). Catalysed by peroxiredoxin 6: PRDX6 (118979077).
* Coniferyl alcohol <=> Guaiacyl lignin (R02596, EC 1.11.1.7). Catalysed by peroxiredoxin 6: PRDX6.
* Sinapyl alcohol <=> Syringyl lignin (R03919, EC 1.11.1.7). Catalysed by peroxiredoxin 6: PRDX6.
* cis-Aconitate <=> Itaconate. cis-Aconitate <=> Itaconate + CO2 (R02243, EC 4.1.1.6). Catalysed by aconitate decarboxylase: ACOD1 (118996121).
* Citrate <=> beta-Citryl-L-glutamate. ATP + Citrate + L-Glutamate <=> ADP + Orthophosphate + beta-Citryl-L-glutamate (R10677, EC 6.3.1.17). Catalysed by beta-citrylglutamate/N-acetylaspartylglutamate synthase: RIMKLB (119002540).
* 3-Phospho-D-glyceroyl phosphate <=> 2,3-Bisphospho-D-glycerate (R01662, EC 5.4.2.4). Catalysed by bisphosphoglycerate/phosphoglycerate mutase: BPGM.
* 2,3-Bisphospho-D-glycerate <=> 3-Phospho-D-glycerate. 2,3-Bisphospho-D-glycerate + Protein histidine <=> 3-Phospho-D-glycerate + Protein N(tau)-phospho-L-histidine (R01516, EC 5.4.2.11). Catalysed by bisphosphoglycerate/phosphoglycerate mutase: BPGM.
* 2,3-Bisphospho-D-glycerate <=> 2-Phospho-D-glycerate. 2,3-Bisphospho-D-glycerate + H2O <=> 2-Phospho-D-glycerate + Orthophosphate (R09532, EC 3.1.3.80). Catalysed by multiple inositol-polyphosphate phosphatase / 2,3-bisphosphoglycerate 3-phosphatase: MINPP1 (118987934).
* D-Ribulose 5-phosphate <=> D-Ribulose. ATP + D-Ribulose <=> ADP + D-Ribulose 5-phosphate (R01526, EC 2.7.1.47). Catalysed by D-ribulokinase: FGGY (118984933).
* GTP <=> GMP. GTP + H2O <=> GMP + Diphosphate (R00426, EC 3.6.1.9). Catalysed by ectonucleotide pyrophosphatase/phosphodiesterase family member 1/3: ENPP1, ENPP3.
* GMP <=> GDP. GDP + H2O <=> GMP + Orthophosphate (R00328, EC 3.6.1.5, 3.6.1.6). Catalysed by apyrase: ENTPD3, ENTPD8, ENTPD1; ectonucleoside triphosphate diphosphohydrolase 5/6: ENTPD5 (118976764), ENTPD6 (118993045); soluble calcium-activated nucleotidase 1: CANT1 (118999559); ectonucleoside triphosphate diphosphohydrolase 4: ENTPD4 (118975001).
* GDP <=> GTP. GTP + H2O <=> GDP + Orthophosphate (R00335, EC 3.6.1.5). Catalysed by apyrase: ENTPD3, ENTPD8, ENTPD1.
* Guanosine 3',5'-bis(diphosphate) <=> GDP. Guanosine 3',5'-bis(diphosphate) + H2O <=> GDP + Diphosphate (R00336, EC 3.1.7.2). Catalysed by guanosine-3',5'-bis(diphosphate) 3'-pyrophosphohydrolase: HDDC3 (118991951).
* GDP <=> GTP. GTP + Pyruvate <=> GDP + Phosphoenolpyruvate (R00430, EC 2.7.1.40). Catalysed by pyruvate kinase: 118984120, PKM; pyruvate kinase isozymes R/L: PKLR.
* GTP <=> 3',5'-Cyclic GMP. GTP <=> 3',5'-Cyclic GMP + Diphosphate (R00434, EC 4.6.1.1, 4.6.1.2). Catalysed by adenylate cyclase 1: ADCY1 (118983483); adenylate cyclase 2: ADCY2 (118998674); adenylate cyclase 3: ADCY3 (119001392); adenylate cyclase 4: ADCY4 (118980863); adenylate cyclase 5: ADCY5 (118990736); adenylate cyclase 6: ADCY6 (118976509); adenylate cyclase 7: ADCY7 (119001137); adenylate cyclase 8: ADCY8 (118988683); adenylate cyclase 9: ADCY9 (118975805); adenylate cyclase 10: ADCY10 (118979167), 118991198; guanylate cyclase soluble subunit alpha: GUCY1A2 (118988251), GUCY1A1 (118995343); guanylate cyclase soluble subunit beta: GUCY1B1 (118995344); heat-stable enterotoxin receptor: GUCY2C (118978455); guanylate cyclase 2D/E: GUCY2D (118974632), 118981631; guanylate cyclase 2F: GUCY2F (118984176); atrial natriuretic peptide receptor 1: NPR1 (118990211); atrial natriuretic peptide receptor 2: NPR2 (118979786).
* 3',5'-Cyclic GMP <=> GMP. 3',5'-Cyclic GMP + H2O <=> GMP (R01234, EC 3.1.4.17, 3.1.4.35). Catalysed by rod cGMP-specific 3',5'-cyclic phosphodiesterase subunit alpha: PDE6A (118986164); cGMP-inhibited 3',5'-cyclic phosphodiesterase B: PDE3B (118989726); dual 3',5'-cyclic-AMP and -GMP phosphodiesterase 11: PDE11A (118985660); calcium/calmodulin-dependent 3',5'-cyclic nucleotide phosphodiesterase: PDE1B (118975987), PDE1C (118983553), PDE1A (118985632); rod cGMP-specific 3',5'-cyclic phosphodiesterase subunit beta: PDE6B (118988112); cone cGMP-specific 3',5'-cyclic phosphodiesterase subunit alpha': PDE6C (118987990); retinal rod rhodopsin-sensitive cGMP 3',5'-cyclic phosphodiesterase subunit delta: PDE6D (118999152); retinal rod rhodopsin-sensitive cGMP 3',5'-cyclic phosphodiesterase subunit gamma: PDE6G (119003055); retinal cone rhodopsin-sensitive cGMP 3',5'-cyclic phosphodiesterase subunit gamma: PDE6H (118978467); high affinity cGMP-specific 3',5'-cyclic phosphodiesterase 9: PDE9A (118984858); cGMP-specific 3',5'-cyclic phosphodiesterase: PDE5A (118979989); cGMP-dependent 3',5'-cyclic phosphodiesterase: PDE2A (119002626); cAMP and cAMP-inhibited cGMP 3',5'-cyclic phosphodiesterase 10: PDE10A (118996880); cGMP-inhibited 3',5'-cyclic phosphodiesterase A: PDE3A (118978496).
* Guanine <=> GMP. GMP + Diphosphate <=> Guanine + 5-Phospho-alpha-D-ribose 1-diphosphate (R01229, EC 2.4.2.8). Catalysed by hypoxanthine phosphoribosyltransferase: HPRT1 (118986995).
* Xanthine <=> Xanthosine 5'-phosphate. Xanthosine 5'-phosphate + Diphosphate <=> Xanthine + 5-Phospho-alpha-D-ribose 1-diphosphate (R02142, EC 2.4.2.8). Catalysed by hypoxanthine phosphoribosyltransferase: HPRT1.
* Xanthosine 5'-phosphate <=> Xanthosine. Xanthosine 5'-phosphate + H2O <=> Xanthosine + Orthophosphate (R02719, EC 3.1.3.5). Catalysed by 5'-nucleotidase: NT5C1A, NT5C1B, NT5C2, NT5C; 5'-nucleotidase: NT5E.
* Xanthosine <=> Xanthine. Xanthosine + Orthophosphate <=> Xanthine + alpha-D-Ribose 1-phosphate (R02297, EC 2.4.2.1). Catalysed by purine-nucleoside phosphorylase: PNP.
* 1-Methylxanthine <=> 1,7-Dimethylxanthine. 1,7-Dimethylxanthine <=> 1-Methylxanthine (R07943, EC 1.14.14.1). Catalysed by cytochrome P450 family 1 subfamily A2: 118987676.
* 1,7-Dimethylxanthine <=> 5-Acetylamino-6-formylamino-3-methyluracil (R07940, EC 2.3.1.5). Catalysed by arylamine N-acetyltransferase: 118984275.
* 1,7-Dimethylxanthine <=> 1,7-Dimethyluric acid (R07945, EC 1.14.14.1). Catalysed by cytochrome P450 family 1 subfamily A2: 118987676.
* 1,7-Dimethylxanthine <=> 1,7-Dimethyluric acid. 1,7-Dimethylxanthine + Oxygen + H2O <=> 1,7-Dimethyluric acid + Hydrogen peroxide (R07977, EC 1.17.3.2). Catalysed by xanthine dehydrogenase/oxidase: XDH.
* dGTP <=> dGMP. dGTP + H2O <=> dGMP + Diphosphate (R01855, EC 3.6.1.-). Catalysed by XTP/dITP diphosphohydrolase: ITPA (118990919).
* Deoxyguanosine <=> dGMP. ATP + Deoxyguanosine <=> ADP + dGMP (R01967, EC 2.7.1.113). Catalysed by deoxycitidine/deoxyadenosine/deoxyguanosine kinase: DCK (118999100); deoxyguanosine kinase: DGUOK (119000078).
* Deoxyguanosine <=> dGMP. dGMP + H2O <=> Deoxyguanosine + Orthophosphate (R01968, EC 3.1.3.5, 3.1.3.89). Catalysed by 5'-nucleotidase: NT5C1A, NT5C1B, NT5C2, NT5C; 5'-deoxynucleotidase: HDDC2 (118986728); 5'-nucleotidase: NT5E.
* Deoxyguanosine <=> Guanine. Deoxyguanosine + Orthophosphate <=> Guanine + 2-Deoxy-D-ribose 1-phosphate (R01969, EC 2.4.2.1). Catalysed by purine-nucleoside phosphorylase: PNP.
* Dihydrofolate <=> Folate. Dihydrofolate + NAD+ <=> Folate + NADH + H+ (R02235, EC 1.5.1.3). Catalysed by dihydrofolate reductase: DHFR.
* Folate <=> Tetrahydrofolate. Tetrahydrofolate + 2 NAD+ <=> Folate + 2 NADH + 2 H+ (R00937, EC 1.5.1.3). Catalysed by dihydrofolate reductase: DHFR.
* Tetrahydrofolate <=> 10-Formyltetrahydrofolate. 10-Formyltetrahydrofolate + NADP+ + H2O <=> Tetrahydrofolate + CO2 + NADPH + H+ (R00941, EC 1.5.1.6). Catalysed by formyltetrahydrofolate dehydrogenase: ALDH1L2 (119002192).
* 5,10-Methylenetetrahydrofolate <=> 5-Methyltetrahydrofolate. 5-Methyltetrahydrofolate + NADP+ <=> 5,10-Methylenetetrahydrofolate + NADPH + H+ (R01224, EC 1.5.1.53). Catalysed by methylenetetrahydrofolate reductase (NADPH): MTHFR (118986343).
* Tetrahydrofolate <=> Folinic acid. Folinic acid + L-Glutamate <=> Tetrahydrofolate + N-Formyl-L-glutamate (R03189, EC 2.1.2.5). Catalysed by glutamate formiminotransferase / formiminotetrahydrofolate cyclodeaminase: FTCD.
* Folinic acid <=> 5,10-Methenyltetrahydrofolate. ATP + Folinic acid + H+ <=> ADP + Orthophosphate + 5,10-Methenyltetrahydrofolate (R02301, EC 6.3.3.2). Catalysed by 5-formyltetrahydrofolate cyclo-ligase: MTHFS (118991884).
* 5,10-Methenyltetrahydrofolate <=> 5-Formiminotetrahydrofolate. 5-Formiminotetrahydrofolate + H+ <=> 5,10-Methenyltetrahydrofolate + Ammonia (R02302, EC 4.3.1.4). Catalysed by glutamate formiminotransferase / formiminotetrahydrofolate cyclodeaminase: FTCD.
* Tetrahydrofolate <=> 10-Formyltetrahydrofolate. L-Methionyl-tRNA + 10-Formyltetrahydrofolate <=> Tetrahydrofolate + N-Formylmethionyl-tRNA (R03940, EC 2.1.2.9). Catalysed by methionyl-tRNA formyltransferase: MTFMT (118992312).
* Tetrahydrofolate <=> 5,10-Methenyltetrahydrofolate. 5'-Phosphoribosylglycinamide + 5,10-Methenyltetrahydrofolate + H2O <=> 5'-Phosphoribosyl-N-formylglycinamide + Tetrahydrofolate (R04326, EC 2.1.2.2). Catalysed by phosphoribosylamine--glycine ligase / phosphoribosylglycinamide formyltransferase / phosphoribosylformylglycinamidine cyclo-ligase: GART.
* Folate <=> Tetrahydrofolate. Tetrahydrofolate + 2 NADP+ <=> Folate + 2 NADPH + 2 H+ (R00940, EC 1.5.1.3). Catalysed by dihydrofolate reductase: DHFR.
* Dihydrofolate <=> Folate. Dihydrofolate + NADP+ <=> Folate + NADPH + H+ (R02236, EC 1.5.1.3). Catalysed by dihydrofolate reductase: DHFR.
* L-Methionine <=> 4-Methylthio-2-oxobutanoic acid. L-Methionine + H2O + Oxygen <=> 4-Methylthio-2-oxobutanoic acid + Ammonia + Hydrogen peroxide (R00648, EC 1.4.3.2). Catalysed by L-amino-acid oxidase: IL4I1.
* Methanethiol <=> Hydrogen sulfide. Methanethiol + Oxygen + H2O <=> Hydrogen sulfide + Formaldehyde + Hydrogen peroxide (R01851, EC 1.8.3.4). Catalysed by methanethiol oxidase: SELENBP1 (118996817).
* Thiosulfate <=> Sulfite. Thiosulfate + Cyanide ion <=> Sulfite + Thiocyanate (R01931, EC 2.8.1.1). Catalysed by thiosulfate/3-mercaptopyruvate sulfurtransferase: TST, MPST.
* ADP <=> AMP. ADP + H2O <=> AMP + Orthophosphate (R00122, EC 3.6.1.5). Catalysed by apyrase: ENTPD3, ENTPD8, ENTPD1.
* AMP <=> Adenosine. ATP + Adenosine <=> ADP + AMP (R00185, EC 2.7.1.20). Catalysed by adenosine kinase: ADK (118993504).
* Adenosine <=> Adenine. Adenosine + Orthophosphate <=> Adenine + alpha-D-Ribose 1-phosphate (R01561, EC 2.4.2.1). Catalysed by purine-nucleoside phosphorylase: PNP; purine-nucleoside/S-methyl-5'-thioadenosine phosphorylase / adenosine deaminase: LACC1.
* AMP <=> Adenine. AMP + Diphosphate <=> Adenine + 5-Phospho-alpha-D-ribose 1-diphosphate (R00190, EC 2.4.2.7). Catalysed by adenine phosphoribosyltransferase: APRT (118982964).
* P1,P4-Bis(5'-adenosyl)tetraphosphate <=> ATP. P1,P4-Bis(5'-adenosyl)tetraphosphate + H2O <=> ATP + AMP (R00184, EC 3.6.1.17). Catalysed by bis(5'-nucleosidyl)-tetraphosphatase: NUDT2 (118979874).
* ATP <=> AMP. ATP + H2O <=> AMP + Diphosphate (R00087, EC 3.6.1.9). Catalysed by ectonucleotide pyrophosphatase/phosphodiesterase family member 1/3: ENPP1, ENPP3.
* ATP <=> 3',5'-Cyclic AMP. ATP <=> 3',5'-Cyclic AMP + Diphosphate (R00089, EC 4.6.1.1). Catalysed by adenylate cyclase 1: ADCY1; adenylate cyclase 2: ADCY2; adenylate cyclase 3: ADCY3; adenylate cyclase 4: ADCY4; adenylate cyclase 5: ADCY5; adenylate cyclase 6: ADCY6; adenylate cyclase 7: ADCY7; adenylate cyclase 8: ADCY8; adenylate cyclase 9: ADCY9; adenylate cyclase 10: ADCY10, 118991198.
* 3',5'-Cyclic AMP <=> AMP. 3',5'-Cyclic AMP + H2O <=> AMP (R00191, EC 3.1.4.17, 3.1.4.53). Catalysed by cAMP-specific phosphodiesterase 4: PDE4C (118975122), PDE4B (118984921), PDE4D (118998631); cGMP-inhibited 3',5'-cyclic phosphodiesterase B: PDE3B; dual 3',5'-cyclic-AMP and -GMP phosphodiesterase 11: PDE11A; calcium/calmodulin-dependent 3',5'-cyclic nucleotide phosphodiesterase: PDE1B, PDE1C, PDE1A; cGMP-dependent 3',5'-cyclic phosphodiesterase: PDE2A; high affinity cAMP-specific 3',5'-cyclic phosphodiesterase 7: PDE7B (118986678), PDE7A (118995515); high affinity cAMP-specific and IBMX-insensitive 3',5'-cyclic phosphodiesterase 8: PDE8B (118977226), PDE8A (118991927); cAMP and cAMP-inhibited cGMP 3',5'-cyclic phosphodiesterase 10: PDE10A; cGMP-inhibited 3',5'-cyclic phosphodiesterase A: PDE3A.
* dATP <=> dADP. dATP + Pyruvate <=> dADP + Phosphoenolpyruvate (R01138, EC 2.7.1.40). Catalysed by pyruvate kinase: 118984120, PKM; pyruvate kinase isozymes R/L: PKLR.
* dADP <=> dAMP. ATP + dAMP <=> ADP + dADP (R01547, EC 2.7.4.3). Catalysed by adenylate kinase: AK7, AK8, AK1, 118984637, AK4, AK2; adenylate kinase: AK6; adenylate/nucleoside-diphosphate kinase: AK9.
* dAMP <=> Deoxyadenosine. dAMP + H2O <=> Deoxyadenosine + Orthophosphate (R02088, EC 3.1.3.5, 3.1.3.89). Catalysed by 5'-nucleotidase: NT5C1A, NT5C1B, NT5C2, NT5C; 5'-deoxynucleotidase: HDDC2; 5'-nucleotidase: NT5E.
* Deoxyadenosine <=> Deoxyinosine. Deoxyadenosine + H2O <=> Deoxyinosine + Ammonia (R02556, EC 3.5.4.4). Catalysed by adenosine deaminase: ADA; adenosine deaminase CECR1: ADA2.
* Deoxyadenosine <=> Adenine. Deoxyadenosine + Orthophosphate <=> Adenine + 2-Deoxy-D-ribose 1-phosphate (R02557, EC 2.4.2.1). Catalysed by purine-nucleoside phosphorylase: PNP.
* dAMP <=> Deoxyadenosine. ATP + Deoxyadenosine <=> ADP + dAMP (R02089, EC 2.7.1.76). Catalysed by deoxycitidine/deoxyadenosine/deoxyguanosine kinase: DCK.
* Sulfite <=> Sulfate. Sulfite + Oxygen + H2O <=> Sulfate + Hydrogen peroxide (R00533, EC 1.8.3.1). Catalysed by sulfite oxidase: SUOX (118975927).
* Hydrogen sulfide <=> S-Sulfanylglutathione. Hydrogen sulfide + Glutathione + Quinone <=> S-Sulfanylglutathione + Hydroquinone (R11929, EC 1.8.5.8). Catalysed by eukaryotic sulfide quinone oxidoreductase: SQOR (118992588).
* L-Methionine <=> Methanethiol. L-Methionine + H2O <=> Methanethiol + Ammonia + 2-Oxobutanoate (R00654, EC 4.4.1.11). Catalysed by methionine-gamma-lyase: 118998053.
* Cob(I)yrinate a,c diamide <=> Adenosyl cobyrinate a,c diamide. Cob(I)yrinate a,c diamide + ATP <=> Adenosyl cobyrinate a,c diamide + Triphosphate (R05220, EC 2.5.1.17). Catalysed by cob(I)alamin adenosyltransferase: MMAB.
* 1-(5'-Phosphoribosyl)-5-amino-4-imidazolecarboxamide <=> 5-Amino-4-imidazolecarboxyamide. 1-(5'-Phosphoribosyl)-5-amino-4-imidazolecarboxamide + Diphosphate <=> 5-Amino-4-imidazolecarboxyamide + 5-Phospho-alpha-D-ribose 1-diphosphate (R04378, EC 2.4.2.7). Catalysed by adenine phosphoribosyltransferase: APRT.
* Hypoxanthine <=> Deoxyinosine. Deoxyinosine + Orthophosphate <=> Hypoxanthine + 2-Deoxy-D-ribose 1-phosphate (R02748, EC 2.4.2.1). Catalysed by purine-nucleoside phosphorylase: PNP.
* IMP <=> Hypoxanthine. IMP + Diphosphate <=> Hypoxanthine + 5-Phospho-alpha-D-ribose 1-diphosphate (R01132, EC 2.4.2.8). Catalysed by hypoxanthine phosphoribosyltransferase: HPRT1.
* IMP <=> GMP. IMP + Ammonia + NADP+ <=> GMP + NADPH + H+ (R01134, EC 1.7.1.7). Catalysed by GMP reductase: GMPR2 (118980894), GMPR (118981171).
* Dimethylallyl diphosphate <=> tRNA containing 6-isopentenyladenosine. Dimethylallyl diphosphate + tRNA adenine <=> Diphosphate + tRNA containing 6-isopentenyladenosine (R01122, EC 2.5.1.75). Catalysed by tRNA dimethylallyltransferase: TRIT1 (118977585).
* 3-Methyl-2-oxobutanoic acid <=> [Dihydrolipoyllysine-residue (2-methylpropanoyl)transferase] S-(2-methylpropanoyl)dihydrolipoyllysine. 3-Methyl-2-oxobutanoic acid + Enzyme N6-(lipoyl)lysine <=> [Dihydrolipoyllysine-residue (2-methylpropanoyl)transferase] S-(2-methylpropanoyl)dihydrolipoyllysine + CO2 (R01701, EC 1.2.4.4). Catalysed by 2-oxoisovalerate dehydrogenase E1 component subunit alpha: BCKDHA; 2-oxoisovalerate dehydrogenase E1 component subunit beta: BCKDHB.
* 2-Oxobutanoate <=> 2-(alpha-Hydroxypropyl)thiamine diphosphate. 2-Oxobutanoate + Thiamin diphosphate <=> 2-(alpha-Hydroxypropyl)thiamine diphosphate + CO2 (R10996, EC 1.2.4.4). Catalysed by 2-oxoisovalerate dehydrogenase E1 component subunit alpha: BCKDHA; 2-oxoisovalerate dehydrogenase E1 component subunit beta: BCKDHB.
* 2-(alpha-Hydroxypropyl)thiamine diphosphate <=> Enzyme N6-(S-propyldihydrolipoyl)lysine. 2-(alpha-Hydroxypropyl)thiamine diphosphate + Enzyme N6-(lipoyl)lysine <=> Enzyme N6-(S-propyldihydrolipoyl)lysine + Thiamin diphosphate (R10997, EC 1.2.4.4). Catalysed by 2-oxoisovalerate dehydrogenase E1 component subunit alpha: BCKDHA; 2-oxoisovalerate dehydrogenase E1 component subunit beta: BCKDHB.
* (S)-3-Methyl-2-oxopentanoic acid <=> [Dihydrolipoyllysine-residue (2-methylpropanoyl)transferase] S-(2-methylbutanoyl)dihydrolipoyllysine. (S)-3-Methyl-2-oxopentanoic acid + Enzyme N6-(lipoyl)lysine <=> [Dihydrolipoyllysine-residue (2-methylpropanoyl)transferase] S-(2-methylbutanoyl)dihydrolipoyllysine + CO2 (R04225, EC 1.2.4.4). Catalysed by 2-oxoisovalerate dehydrogenase E1 component subunit alpha: BCKDHA; 2-oxoisovalerate dehydrogenase E1 component subunit beta: BCKDHB.
* (S)-2-Methylbutanoyl-CoA <=> [Dihydrolipoyllysine-residue (2-methylpropanoyl)transferase] S-(2-methylbutanoyl)dihydrolipoyllysine. (S)-2-Methylbutanoyl-CoA + Enzyme N6-(dihydrolipoyl)lysine <=> CoA + [Dihydrolipoyllysine-residue (2-methylpropanoyl)transferase] S-(2-methylbutanoyl)dihydrolipoyllysine (R03174, EC 2.3.1.168). Catalysed by 2-oxoisovalerate dehydrogenase E2 component (dihydrolipoyl transacylase): DBT.
* D-Fructose <=> D-Fructose 6-phosphate. ATP + D-Fructose <=> ADP + D-Fructose 6-phosphate (R00760, EC 2.7.1.1). Catalysed by hexokinase: HK1, HKDC1, HK3, HK2.
* D-Fructose <=> D-Fructose 1-phosphate. ATP + D-Fructose <=> ADP + D-Fructose 1-phosphate (R00866, EC 2.7.1.3). Catalysed by ketohexokinase: KHK (119001354).
* D-Fructose 1-phosphate <=> Glycerone phosphate. D-Fructose 1-phosphate <=> Glycerone phosphate + D-Glyceraldehyde (R02568, EC 4.1.2.13). Catalysed by fructose-bisphosphate aldolase, class I: ALDOB, ALDOA, ALDOC.
* alpha-D-Glucose <=> beta-D-Glucose (R01602, EC 5.1.3.3). Catalysed by aldose 1-epimerase: GALM.
* beta-D-Glucose <=> beta-D-Glucose 6-phosphate. ATP + beta-D-Glucose <=> ADP + beta-D-Glucose 6-phosphate (R01600, EC 2.7.1.1, 2.7.1.2). Catalysed by hexokinase: HK1, HKDC1, HK3, HK2; glucokinase: GCK.
* beta-D-Glucose <=> beta-D-Glucose 6-phosphate. beta-D-Glucose + ADP <=> beta-D-Glucose 6-phosphate + AMP (R09086, EC 2.7.1.147). Catalysed by ADP-dependent glucokinase: ADPGK.
* alpha-D-Glucose <=> Dextrin. Dextrin + H2O <=> D-Glucose + Dextrin (R01791, EC 3.2.1.10, 3.2.1.3). Catalysed by sucrase-isomaltase: SI (118987514); maltase-glucoamylase: MGAM (118989068), MGAM2 (118989194).
* alpha-D-Glucose 6-phosphate <=> alpha-D-Glucose. alpha-D-Glucose 6-phosphate + H2O <=> alpha-D-Glucose + Orthophosphate (R01788, EC 3.1.3.9). Catalysed by glucose-6-phosphatase: G6PC1 (118978054), G6PC2 (118985740), G6PC3 (119002208).
* (Man)1 (Ser/Thr)1 <=> (GlcNAc)1 (Man)1 (Ser/Thr)1. UDP-N-acetyl-D-glucosamine + G13027 <=> UDP + G13026 (R07619, EC 2.4.1.-). Catalysed by beta-1,2-N-acetylglucosaminyltransferase: POMGNT1 (118982453).
* (GlcNAc)1 (Man)1 (Ser/Thr)1 <=> (GlcNAc)2 (Man)1 (Ser/Thr)1. UDP-N-acetyl-D-glucosamine + G13026 <=> UDP + G13028 (R07621, EC 2.4.1.-). Catalysed by mannosyl alpha-1,6-glycoprotein beta-1,6-N-acetyl-glucosaminyltransferase, isozyme B: MGAT5B.
* CTP <=> CMP. CTP + H2O <=> CMP + Diphosphate (R00515, EC 3.6.1.9, 3.6.1.-). Catalysed by ectonucleotide pyrophosphatase/phosphodiesterase family member 1/3: ENPP1, ENPP3; putative bifunctional nucleoside triphosphate pyrophosphatase / methyltransferase: ASMTL (118974339).
* CMP <=> Cytidine. CMP + H2O <=> Cytidine + Orthophosphate (R00511, EC 3.1.3.5, 3.1.3.91). Catalysed by 5'-nucleotidase: NT5C1A, NT5C1B, NT5C2, NT5C; 5'-nucleotidase: NT5E; 7-methylguanosine nucleotidase: NT5C3B (118978075), NT5C3A (118983545).
* Cytidine <=> Uridine. Cytidine + H2O <=> Uridine + Ammonia (R01878, EC 3.5.4.5). Catalysed by cytidine deaminase: CDA (118977759).
* Malonate <=> Malonyl-CoA. ATP + Malonate + CoA <=> AMP + Diphosphate + Malonyl-CoA (R12300, EC 6.2.1.76, 6.2.1.-). Catalysed by malonyl-CoA/methylmalonyl-CoA synthetase: ACSF3.
* CMP <=> Cytidine. ATP + Cytidine <=> ADP + CMP (R00513, EC 2.7.1.48). Catalysed by uridine kinase: UCK2 (118979031), UCK1 (118980359), UCKL1 (118996613).
* CMP <=> Cytidine. UTP + Cytidine <=> UDP + CMP (R00516). Catalysed by uridine kinase: UCK2, UCK1, UCKL1.
* CMP <=> Cytidine. GTP + Cytidine <=> GDP + CMP (R00517, EC 2.7.1.48). Catalysed by uridine kinase: UCK2, UCK1, UCKL1.
* CMP <=> Cytidine. dATP + Cytidine <=> dADP + CMP (R01548). Catalysed by uridine kinase: UCK2, UCK1, UCKL1.
* CMP <=> Cytidine. dGTP + Cytidine <=> dGDP + CMP (R02091). Catalysed by uridine kinase: UCK2, UCK1, UCKL1.
* CMP <=> Cytidine. dCTP + Cytidine <=> dCDP + CMP (R02371). Catalysed by uridine kinase: UCK2, UCK1, UCKL1.
* CMP <=> Cytidine. dUTP + Cytidine <=> dUDP + CMP (R02372). Catalysed by uridine kinase: UCK2, UCK1, UCKL1.
* CTP <=> CDP. CTP + H2O <=> CDP + Orthophosphate (R00569, EC 3.6.1.5). Catalysed by apyrase: ENTPD3, ENTPD8, ENTPD1.
* CDP <=> CMP. ATP + CMP <=> ADP + CDP (R00512, EC 2.7.4.14). Catalysed by UMP-CMP kinase: CMPK1; UMP-CMP kinase 2, mitochondrial: CMPK2.
* CDP <=> CMP. CDP + H2O <=> CMP + Orthophosphate (R00514, EC 3.6.1.5). Catalysed by apyrase: ENTPD3, ENTPD8, ENTPD1.
* dCTP <=> dCMP. dCTP + H2O <=> dCMP + Diphosphate (R01668, EC 3.6.1.12). Catalysed by dCTP diphosphatase: DCTPP1 (119000462).
* UTP <=> UDP. UTP + H2O <=> UDP + Orthophosphate (R00159, EC 3.6.1.5). Catalysed by apyrase: ENTPD3, ENTPD8, ENTPD1.
* dUDP <=> dUMP. ATP + dUMP <=> ADP + dUDP (R02098, EC 2.7.4.9). Catalysed by dTMP kinase: DTYMK.
* dUMP <=> dCMP. dCMP + H2O <=> dUMP + Ammonia (R01663, EC 3.5.4.12). Catalysed by dCMP deaminase: DCTD (118993060).
* L-Lysine + Biotin <=> Biocytin. Biocytin + H2O <=> Biotin + L-Lysine (R01077, EC 3.5.1.12). Catalysed by biotinidase: BTD (118997593).
* D-Proline <=> 1-Pyrroline-2-carboxylate. D-Proline + Oxygen <=> 1-Pyrroline-2-carboxylate + Hydrogen peroxide (R02894, EC 1.4.3.3). Catalysed by D-amino-acid oxidase: DAO.
* Cadaverine <=> 5-Aminopentanal. Cadaverine + H2O + Oxygen <=> 5-Aminopentanal + Ammonia + Hydrogen peroxide (R06740, EC 1.4.3.21). Catalysed by primary-amine oxidase: AOC3 (118978201), AOC2 (118978202).
* (S)-2,3,4,5-Tetrahydropyridine-2-carboxylate <=> L-Pipecolate. L-Pipecolate + Oxygen <=> (S)-2,3,4,5-Tetrahydropyridine-2-carboxylate + Hydrogen peroxide (R02204, EC 1.5.3.7). Catalysed by sarcosine oxidase / L-pipecolate oxidase: PIPOX.
* L-Serine <=> D-Serine (R00589, EC 5.1.1.18). Catalysed by serine racemase: SRR (119003790).
* L-Serine <=> Dehydroalanine. L-Serine <=> Dehydroalanine + H2O (R00590, EC 4.3.1.17). Catalysed by L-serine/L-threonine ammonia-lyase: SDS, SDSL.
* L-Serine <=> L-Cysteine. L-Serine + Hydrogen sulfide <=> L-Cysteine + H2O (R00891, EC 4.2.1.22). Catalysed by cystathionine beta-synthase: CBS.
* L-Serine <=> 5,10-Methylenetetrahydromethanopterin. L-Serine + 5,6,7,8-Tetrahydromethanopterin <=> 5,10-Methylenetetrahydromethanopterin + Glycine + H2O (R09099, EC 2.1.2.1). Catalysed by glycine hydroxymethyltransferase: SHMT2, SHMT1.
* Chitin <=> N-Acetyl-D-glucosamine. Chitin + H2O <=> N-Acetyl-D-glucosamine + Chitin (R01206, EC 3.2.1.14). Catalysed by chitinase: CHIA (118982005).
* N-Acetyl-D-glucosamine <=> N-Acetyl-D-mannosamine (R01207, EC 5.1.3.8). Catalysed by N-acylglucosamine 2-epimerase: RENBP (118994301).
* Chitin <=> Chitobiose. Chitin + H2O <=> Chitobiose + Chitin (R02334, EC 3.2.1.14). Catalysed by chitinase: CHIA.
* Chitobiose <=> N-Acetyl-D-glucosamine. Chitobiose + H2O <=> 2 N-Acetyl-D-glucosamine (R00022, EC 3.2.1.52). Catalysed by hexosaminidase: HEXB, HEXA.
* Uroporphyrinogen I <=> Coproporphyrinogen I. Uroporphyrinogen I <=> Coproporphyrinogen I + 4 CO2 (R04972, EC 4.1.1.37). Catalysed by uroporphyrinogen decarboxylase: UROD.
* Heme <=> Biliverdin. Heme + 3 [Reduced NADPH---hemoprotein reductase] + 3 Oxygen <=> Biliverdin + CO + Fe2+ + 3 [Oxidized NADPH---hemoprotein reductase] + 3 H2O (R00311, EC 1.14.14.18). Catalysed by heme oxygenase 1: HMOX1 (119002348); heme oxygenase 2: HMOX2 (118975814).
* Heme <=> Cytochrome c. Cytochrome c <=> Apocytochrome c + Heme (R02480, EC 4.4.1.17). Catalysed by cytochrome c heme-lyase: HCCS (118993306).
* Heme <=> Heme O. Heme + H2O + trans,trans-Farnesyl diphosphate <=> Heme O + Diphosphate (R07411, EC 2.5.1.141). Catalysed by heme o synthase: COX10 (119004191).
* Heme O <=> Heme A. Heme O + H2O + 2 Acceptor <=> Heme A + 2 Reduced acceptor (R07412, EC 1.17.99.9). Catalysed by heme a synthase: COX15 (118990252).
* L-Proline <=> Hydroxyproline. L-Proline + 2-Oxoglutarate + Oxygen <=> Hydroxyproline + Succinate + CO2 (R01252, EC 1.14.11.2). Catalysed by prolyl 4-hydroxylase: P4HA2 (118990110), P4HA1 (118993467).
* Hydroxyproline <=> L-1-Pyrroline-3-hydroxy-5-carboxylate. Hydroxyproline + NAD+ <=> L-1-Pyrroline-3-hydroxy-5-carboxylate + NADH + H+ (R03291, EC 1.5.1.2). Catalysed by pyrroline-5-carboxylate reductase: PYCR2, PYCR3, PYCR1.
* Hydroxyproline <=> L-1-Pyrroline-3-hydroxy-5-carboxylate. Hydroxyproline + NADP+ <=> L-1-Pyrroline-3-hydroxy-5-carboxylate + NADPH + H+ (R03293, EC 1.5.1.2). Catalysed by pyrroline-5-carboxylate reductase: PYCR2, PYCR3, PYCR1.
* Hydroxyproline <=> L-1-Pyrroline-3-hydroxy-5-carboxylate. Hydroxyproline + Quinone <=> L-1-Pyrroline-3-hydroxy-5-carboxylate + Hydroquinone (R03295, EC 1.5.5.3). Catalysed by hydroxyproline dehydrogenase: PRODH2 (118982564).
* alpha-D-Ribose 1-phosphate <=> D-Ribose 5-phosphate (R01057, EC 5.4.2.2, 5.4.2.7). Catalysed by phosphoglucomutase: PGM1; phosphoglucomutase / phosphopentomutase: PGM2.
* UMP <=> UTP. UTP + H2O <=> UMP + Diphosphate (R00662, EC 3.6.1.9, 3.6.1.-). Catalysed by ectonucleotide pyrophosphatase/phosphodiesterase family member 1/3: ENPP1, ENPP3; putative bifunctional nucleoside triphosphate pyrophosphatase / methyltransferase: ASMTL.
* UMP <=> Uridine. UMP + H2O <=> Uridine + Orthophosphate (R00963, EC 3.1.3.5). Catalysed by 5'-nucleotidase: NT5C1A, NT5C1B, NT5C2, NT5C; 5'-nucleotidase: NT5E.
* UMP <=> Uridine. UTP + Uridine <=> UDP + UMP (R00967). Catalysed by uridine kinase: UCK2, UCK1, UCKL1.
* UMP <=> Uridine. GTP + Uridine <=> GDP + UMP (R00968, EC 2.7.1.48). Catalysed by uridine kinase: UCK2, UCK1, UCKL1.
* UMP <=> Uridine. ITP + Uridine <=> IDP + UMP (R00970). Catalysed by uridine kinase: UCK2, UCK1, UCKL1.
* UMP <=> Uridine. dGTP + Uridine <=> dGDP + UMP (R01880). Catalysed by uridine kinase: UCK2, UCK1, UCKL1.
* UMP <=> Uridine. dTTP + Uridine <=> dTDP + UMP (R02097). Catalysed by uridine kinase: UCK2, UCK1, UCKL1.
* UMP <=> Uridine. dCTP + Uridine <=> dCDP + UMP (R02327). Catalysed by uridine kinase: UCK2, UCK1, UCKL1.
